thiazole component of thiamine diphosphate biosynthesis I in an organism or community that the file does not name
Subsystem of output_orthofinder_from_UTI89 (PaulineGHG/aucomana), a genome-scale metabolic model of an organism or community that the file does not name. It holds 4 reactions and 4 genes.

1. 1-deoxyxylulose-5-phosphate synthase
   H+ + pyruvate + D-glyceraldehyde 3-phosphate => 1-deoxy-D-xylulose 5-phosphate + CO2  (cytosol)
   Genes: LF82_0536

2. adenylyltransferase ThiF
   a [ThiS sulfur-carrier protein] + ATP + H+ => a carboxy-adenylated-[ThiS sulfur-carrier protein] + diphosphate  (cytosol)
   Genes: LF82_2249

3. cysteine desulfurase
   an [L-cysteine desulfurase]-S-sulfanyl-L-cysteine + a [ThiI sulfur-carrier protein]-L-cysteine => an [L-cysteine desulfurase]-L-cysteine + a [ThiI sulfur-carrier protein]-S-sulfanyl-L-cysteine  (cytosol)
   Genes: LF82_1122

4. cysteine desulfurase
   L-cysteine + an [L-cysteine desulfurase]-L-cysteine => L-alanine + an [L-cysteine desulfurase]-S-sulfanyl-L-cysteine  (cytosol)
   Genes: (LF82_1122) or (LF82_2205)

Genes: LF82_0536, LF82_1122, LF82_2249, LF82_2205